oleate biosynthesis IV (anaerobic) in Turicimonas muris
Subsystem of YL45 (AGStecher/OMM12-Resource), a genome-scale metabolic model of Turicimonas muris. It holds 56 reactions and 6 genes.

- H+ + NADH + (2E)-Dodecenoyl-[acp] => NAD + Dodecanoyl-ACP in the cytosol. Dodecanoyl-[acyl-carrier protein]:malonyl-CoA C-acyltransferase(decarboxylating, oxoacyl- and enoyl-reducing) (EC 1.3.1.9), encoded by QQQ95969_1 or QQQ96344_1 or QQQ96967_1. KEGG R04724; MetaNetX MNXR109080.
- H+ + Dodecanoyl-ACP + Malonyl-acyl-carrierprotein- => CO2 + 3-oxotetradecanoyl-acp + ACP in the cytosol. dodecanoyl-[acyl-carrier-protein]:malonyl-[acyl-carrier-protein] C-acyltransferase (decarboxylating) (EC 2.3.1.179, 2.3.1.41), encoded by QQQ95969_1 or QQQ96633_1 or QQQ96636_1. KEGG R04726; MetaNetX MNXR109082.
- NADP + HMA <=> H+ + NADPH + 3-oxotetradecanoyl-acp in the cytosol. (3R)-3-Hydroxytetradecanoyl-[acyl-carrier-protein]:NADP+ oxidoreductase (EC 1.1.1.100), encoded by QQQ95969_1 or QQQ96634_1. KEGG R04566; MetaNetX MNXR94944.
- (R)-3-Hydroxybutanoyl-[acyl-carrier protein] => H2O + But-2-enoyl-[acyl-carrier protein] in the cytosol. (3R)-3-Hydroxybutanoyl-[acyl-carrier-protein] hydro-lyase (EC 4.2.1.59, 4.2.1.58, 4.2.1.60, 4.2.1.61), no gene assigned. KEGG R04428; MetaNetX MNXR94886.
- H+ + NADH + But-2-enoyl-[acyl-carrier protein] => NAD + Butyryl-ACP in the cytosol. Butyryl-[acyl-carrier protein]:malonyl-CoA C-acyltransferase(decarboxylating, oxoacyl- and enoyl-reducing) (EC 1.3.1.9), encoded by QQQ95969_1 or QQQ96344_1 or QQQ96967_1. KEGG R04429; MetaNetX MNXR108883.
- H+ + Butyryl-ACP + Malonyl-acyl-carrierprotein- => CO2 + 3-Oxohexanoyl-[acp] + ACP in the cytosol. butyryl-[acyl-carrier protein]:malonyl-[acyl-carrier-protein] C-acyltransferase (decarboxylating) (EC 2.3.1.179, 2.3.1.41), encoded by QQQ95969_1 or QQQ96633_1 or QQQ96636_1. KEGG R04952; MetaNetX MNXR109245.
- NADP + D-3-Hydroxyhexanoyl-[acp] <=> H+ + NADPH + 3-Oxohexanoyl-[acp] in the cytosol. (3R)-3-Hydroxyhexanoyl-[acyl-carrier-protein]:NADP+ oxidoreductase (EC 1.1.1.100), encoded by QQQ95969_1 or QQQ96634_1. KEGG R04953; MetaNetX MNXR94952.
- (R)-3-Hydroxyacyl-[acyl-carrier protein] <=> H2O + But-2-enoyl-[acyl-carrier protein] in the cytosol. 3-hydroxyacyl-[acyl-carrier-protein] dehydratase (n-C4:0) (EC 4.2.1.59, 4.2.1.58, 4.2.1.60, 4.2.1.61), no gene assigned.
- D-3-Hydroxyhexanoyl-[acp] <=> H2O + (2E)-Hexenoyl-[acp] in the cytosol. (3R)-3-Hydroxybutanoyl-[acyl-carrier-protein] hydro-lyase (EC 2.3.1.86), encoded by QQQ95969_1. KEGG R04954; MetaNetX MNXR94887.
- H+ + NADH + (2E)-Hexenoyl-[acp] => NAD + Hexanoyl-ACP in the cytosol. Hexanoyl-[acyl-carrier protein]:malonyl-CoA C-acyltransferase(decarboxylating, oxoacyl- and enoyl-reducing) (EC 1.3.1.9), encoded by QQQ95969_1 or QQQ96344_1 or QQQ96967_1. KEGG R04955; MetaNetX MNXR109246.
- H+ + Hexanoyl-ACP + Malonyl-acyl-carrierprotein- => CO2 + 3-oxooctanoyl-acp + ACP in the cytosol. hexanoyl-[acyl-carrier protein]:malonyl-[acyl-carrier-protein] C-acyltransferase (decarboxylating) (EC 2.3.1.179, 2.3.1.41), encoded by QQQ95969_1 or QQQ96633_1 or QQQ96636_1. KEGG R04957; MetaNetX MNXR109248.
- NADP + (R)-3-Hydroxyoctanoyl-[acyl-carrier protein] <=> H+ + NADPH + 3-oxooctanoyl-acp in the cytosol. (3R)-3-Hydroxyoctanoyl-[acyl-carrier-protein]:NADP+ oxidoreductase (EC 1.1.1.100), encoded by QQQ95969_1 or QQQ96634_1. KEGG R04536; MetaNetX MNXR94953.
- R-3-hydroxypalmitoyl-acyl-carrierprotein- <=> H2O + (2E)-Hexadecenoyl-[acp] in the cytosol. (3R)-3-Hydroxypalmitoyl-[acyl-carrier-protein] hydro-lyase (EC 2.3.1.86), encoded by QQQ95969_1. KEGG R04544; MetaNetX MNXR94881.
- H+ + NADH + (2E)-Hexadecenoyl-[acp] => NAD + hexadecanoyl-acp in the cytosol. Hexadecanoyl-[acyl-carrier protein]:malonyl-CoA C-acyltransferase(decarboxylating, oxoacyl- and enoyl-reducing) (EC 1.3.1.9), encoded by QQQ95969_1 or QQQ96344_1 or QQQ96967_1. KEGG R04969; MetaNetX MNXR109258.
- H+ + NADH + (2E)-Hexadecenoyl-[acp] => NAD + Palmitoyl-ACP in the cytosol. trans hexadecenoyl-[acp] reductase (EC 1.3.1.9), encoded by QQQ96344_1 or QQQ96967_1.
- H+ + Malonyl-acyl-carrierprotein- + Palmitoyl-ACP => CO2 + ACP + 3-Oxooctadecanoyl-[acyl-carrier protein] in the cytosol. 3-oxoacyl-[acyl-carrier-protein] synthase (n-C18:0) (EC 2.3.1.179, 2.3.1.41), encoded by QQQ96636_1.
- H+ + NADPH + 3-Oxooctadecanoyl-[acyl-carrier protein] <=> NADP + R-3-Hydroxyoctadecanoyl-acyl-carrierprotein- in the cytosol. 3-oxoacyl-[acyl-carrier-protein] reductase (n-C18:0) (EC 1.1.1.100), encoded by QQQ96634_1.
- R-3-Hydroxyoctadecanoyl-acyl-carrierprotein- => H2O + trans-octadec-2-enoyl-[acyl-carrier protein] in the cytosol. 3-hydroxyacyl-[acyl-carrier-protein] dehydratase (n-C18:0) (EC 4.2.1.59, 4.2.1.58, 4.2.1.60, 4.2.1.61), no gene assigned. KEGG R07764; MetaNetX MNXR94883.
- (R)-3-Hydroxyoctanoyl-[acyl-carrier protein] => H2O + (2E)-Octenoyl-[acp] in the cytosol. (3R)-3-Hydroxybutanoyl-[acyl-carrier-protein] hydro-lyase (EC 2.3.1.86), encoded by QQQ95969_1. KEGG R04537; MetaNetX MNXR94888.
- H+ + NADH + (2E)-Octenoyl-[acp] => NAD + Octanoyl-ACP in the cytosol. Octanoyl-[acyl-carrier protein]:malonyl-CoA C-acyltransferase(decarboxylating, oxoacyl- and enoyl-reducing) (EC 1.3.1.9), encoded by QQQ95969_1 or QQQ96344_1 or QQQ96967_1. KEGG R04958; MetaNetX MNXR109249.
- H+ + Octanoyl-ACP + Malonyl-acyl-carrierprotein- => CO2 + 3-oxodecanoyl-acp + ACP in the cytosol. Octanoyl-[acyl-carrier protein]:malonyl-[acyl-carrier-protein] C-acyltransferase (decarboxylating) (EC 2.3.1.179, 2.3.1.41), encoded by QQQ95969_1 or QQQ96633_1 or QQQ96636_1. KEGG R04960; MetaNetX MNXR109251.
- H+ + NADPH + 3-oxodecanoyl-acp => NADP + (R)-3-Hydroxydecanoyl-[acyl-carrier protein] in the cytosol. (3R)-3-Hydroxydecanoyl-[acyl-carrier-protein]:NADP+ oxidoreductase (EC 1.1.1.100), encoded by QQQ95969_1 or QQQ96634_1. KEGG R04534; MetaNetX MNXR94941.
- (R)-3-Hydroxydecanoyl-[acyl-carrier protein] <=> H2O + (2E)-Decenoyl-[acp] in the cytosol. (3R)-3-Hydroxybutanoyl-[acyl-carrier-protein] hydro-lyase (EC 2.3.1.86), encoded by QQQ95969_1. KEGG R04535; MetaNetX MNXR94876.
- H+ + NADH + (2E)-Decenoyl-[acp] => NAD + Decanoyl-ACP in the cytosol. Decanoyl-[acyl-carrier protein]:malonyl-CoA C-acyltransferase(decarboxylating, oxoacyl- and enoyl-reducing) (EC 1.3.1.9), encoded by QQQ95969_1 or QQQ96344_1 or QQQ96967_1. KEGG R04961; MetaNetX MNXR109252.
- H+ + Decanoyl-ACP + Malonyl-acyl-carrierprotein- => CO2 + 3-oxododecanoyl-acp + ACP in the cytosol. Decanoyl-[acyl-carrier protein]:malonyl-[acyl-carrier-protein] C-acyltransferase (decarboxylating) (EC 2.3.1.179, 2.3.1.41), encoded by QQQ95969_1 or QQQ96633_1 or QQQ96636_1. KEGG R04963; MetaNetX MNXR109254.
- NADP + D-3-Hydroxydodecanoyl-[acp] <=> H+ + NADPH + 3-oxododecanoyl-acp in the cytosol. (3R)-3-Hydroxydodecanoyl-[acyl-carrier-protein]:NADP+ oxidoreductase (EC 1.1.1.100), encoded by QQQ95969_1 or QQQ96634_1. KEGG R04964; MetaNetX MNXR94942.
- HMA <=> H2O + (2E)-Tetradecenoyl-[acp] in the cytosol. (3R)-3-Hydroxypalmitoyl-[acyl-carrier-protein] hydro-lyase (EC 2.3.1.86), encoded by QQQ95969_1. KEGG R04568; MetaNetX MNXR94879.
- H+ + NADH + (2E)-Tetradecenoyl-[acp] => NAD + Myristoyl-ACP in the cytosol. Tetradecanoyl-[acyl-carrier protein]:malonyl-CoA C-acyltransferase(decarboxylating, oxoacyl- and enoyl-reducing) (EC 1.3.1.9), encoded by QQQ95969_1 or QQQ96344_1 or QQQ96967_1. KEGG R04966; MetaNetX MNXR109255.
- H+ + Myristoyl-ACP + Malonyl-acyl-carrierprotein- => CO2 + 3-oxohexadecanoyl-acp + ACP in the cytosol. Tetradecanoyl-[acyl-carrier protein]:malonyl-[acyl-carrier-protein] C-acyltransferase (decarboxylating) (EC 2.3.1.179, 2.3.1.41), encoded by QQQ95969_1 or QQQ96633_1 or QQQ96636_1. KEGG R04968; MetaNetX MNXR109257.
- NADP + R-3-hydroxypalmitoyl-acyl-carrierprotein- <=> H+ + NADPH + 3-oxohexadecanoyl-acp in the cytosol. (3R)-3-Hydroxypalmitoyl-[acyl-carrier-protein]:NADP+ oxidoreductase (EC 1.1.1.100), encoded by QQQ95969_1 or QQQ96634_1. KEGG R04543; MetaNetX MNXR94946.
- NADP + (R)-3-Hydroxybutanoyl-[acyl-carrier protein] <=> H+ + NADPH + Acetoacetyl-ACP in the cytosol. (3R)-3-Hydroxybutanoyl-[acyl-carrier protein]:NADP+ oxidoreductase (EC 1.1.1.100), encoded by QQQ95969_1 or QQQ96634_1. KEGG R04533; MetaNetX MNXR94951.
- H+ + Malonyl-acyl-carrierprotein- + Acetyl-ACP => CO2 + Acetoacetyl-ACP + ACP in the cytosol. Acyl-[acyl-carrier-protein]:malonyl-[acyl-carrier-protein] C-acyltransferase (decarboxylating) (EC 2.3.1.179, 2.3.1.41), encoded by QQQ95969_1 or QQQ96633_1 or QQQ96636_1. KEGG R04355; MetaNetX MNXR100912.
- H+ + NADH + trans-2,3-Dehydroacyl-[acyl-carrier protein] => NAD + Acyl-[acyl-carrier protein] in the cytosol. acyl-[acyl-carrier-protein]:NAD+ oxidoreductase (EC 1.3.1.9), encoded by QQQ96344_1 or QQQ96967_1. KEGG R01403; MetaNetX MNXR106970.
- R-3-hydroxypalmitoyl-acyl-carrierprotein- <=> H2O + 2-Hexadecenoyl-[acyl-carrier protein] in the cytosol. (3R)-3-Hydroxypalmitoyl-[acyl-carrier protein] hydro-lyase (EC 4.2.1.59, 4.2.1.58, 4.2.1.60, 4.2.1.61), no gene assigned.
- H+ + NADH + (2E)-Octadecenoyl-[acp] => NAD + Stearoyl-[acyl-carrier protein] in the cytosol. rxn07579 (EC 1.3.1.9), encoded by QQQ96344_1 or QQQ96967_1. KEGG R07765; MetaNetX MNXR111353.
- H+ + Malonyl-acyl-carrierprotein- + cis-dec-3-enoyl-[acyl-carrier protein] => CO2 + ACP + 3-oxo-cis-dodec-5-enoyl-[acyl-carrier protein] in the cytosol. 3-oxoacyl-[acyl-carrier-protein] synthase (n-C12:1) (EC 2.3.1.179, 2.3.1.41), encoded by QQQ96636_1.
- H+ + NADPH + 3-oxo-cis-dodec-5-enoyl-[acyl-carrier protein] <=> NADP + (R)-3-hydroxy-cis-dodec-5-enoyl-[acyl-carrier protein] in the cytosol. 3-oxoacyl-[acyl-carrier-protein] reductase (n-C12:1) (EC 1.1.1.100), encoded by QQQ96634_1.
- (R)-3-hydroxy-cis-dodec-5-enoyl-[acyl-carrier protein] => H2O + trans-3-cis-5-dodecenoyl-[acyl-carrier protein] in the cytosol. 3-hydroxyacyl-[acyl-carrier-protein] dehydratase (n-C12:1) (EC 4.2.1.59, 4.2.1.58, 4.2.1.60, 4.2.1.61), no gene assigned.
- H+ + NADH + trans-3-cis-5-dodecenoyl-[acyl-carrier protein] <=> NAD + cis-dodec-5-enoyl-[acyl-carrier protein] in the cytosol. enoyl-[acyl-carrier-protein] reductase (NADH) (n-C12:1) (EC 1.3.1.9), encoded by QQQ96344_1 or QQQ96967_1.
- H+ + Malonyl-acyl-carrierprotein- + cis-dodec-5-enoyl-[acyl-carrier protein] => CO2 + ACP + 3-oxo-cis-myristol-7-eoyl-[acyl-carrier protein] in the cytosol. 3-oxoacyl-[acyl-carrier-protein] synthase (n-C14:1) (EC 2.3.1.179, 2.3.1.41), encoded by QQQ96636_1.
- H+ + NADPH + 3-oxo-cis-myristol-7-eoyl-[acyl-carrier protein] <=> NADP + (R)-3-hydroxy-cis-myristol-7-eoyl-[acyl-carrier protein] in the cytosol. 3-oxoacyl-[acyl-carrier-protein] reductase (n-C14:1) (EC 1.1.1.100), encoded by QQQ96634_1.
- (R)-3-hydroxy-cis-myristol-7-eoyl-[acyl-carrier protein] => H2O + trans-3-cis-7-myristoleoyl-[acyl-carrier protein] in the cytosol. 3-hydroxyacyl-[acyl-carrier-protein] dehydratase (n-C14:1) (EC 4.2.1.59, 4.2.1.58, 4.2.1.60, 4.2.1.61), no gene assigned.
- H+ + NADH + trans-3-cis-7-myristoleoyl-[acyl-carrier protein] <=> NAD + Tetradecenoyl-ACP in the cytosol. enoyl-[acyl-carrier-protein] reductase (NADH) (n-C14:1) (EC 1.3.1.9), encoded by QQQ96344_1 or QQQ96967_1.
- H+ + Malonyl-acyl-carrierprotein- + Tetradecenoyl-ACP => CO2 + ACP + 3-oxo-cis-palm-9-eoyl-[acyl-carrier protein] in the cytosol. 3-oxoacyl-[acyl-carrier-protein] synthase (n-C16:1) (EC 2.3.1.179, 2.3.1.41), encoded by QQQ96636_1.
- H+ + NADPH + 3-oxo-cis-palm-9-eoyl-[acyl-carrier protein] <=> NADP + (R)-3-hydroxy-cis-palm-9-eoyl-[acyl-carrier protein] in the cytosol. 3-oxoacyl-[acyl-carrier-protein] reductase (n-C16:1) (EC 1.1.1.100), encoded by QQQ96634_1.
- (R)-3-hydroxy-cis-palm-9-eoyl-[acyl-carrier protein] => H2O + trans-3-cis-9-palmitoleoyl-[acyl-carrier protein] in the cytosol. 3-hydroxyacyl-[acyl-carrier-protein] dehydratase (n-C16:1) (EC 4.2.1.59, 4.2.1.58, 4.2.1.60, 4.2.1.61), no gene assigned.
- H+ + NADH + trans-3-cis-9-palmitoleoyl-[acyl-carrier protein] <=> NAD + Hexadecenoyl-ACP in the cytosol. enoyl-[acyl-carrier-protein] reductase (NADH) (n-C16:1) (EC 1.3.1.9), encoded by QQQ96344_1 or QQQ96967_1.
- H+ + Malonyl-acyl-carrierprotein- + Hexadecenoyl-ACP => CO2 + ACP + 3-oxo-cis-vacc-11-enoyl-[acyl-carrier protein] in the cytosol. 3-oxoacyl-[acyl-carrier-protein] synthase (n-C18:1) (EC 2.3.1.179, 2.3.1.41), encoded by QQQ96636_1.
- H+ + NADPH + 3-oxo-cis-vacc-11-enoyl-[acyl-carrier protein] <=> NADP + (R)-3-hydroxy-cis-vacc-11-enoyl-[acyl-carrier protein] in the cytosol. 3-oxoacyl-[acyl-carrier-protein] reductase (n-C18:1) (EC 1.1.1.100), encoded by QQQ96634_1.
- (R)-3-hydroxy-cis-vacc-11-enoyl-[acyl-carrier protein] => H2O + trans-3-cis-11-vacceoyl-[acyl-carrier protein] in the cytosol. 3-hydroxyacyl-[acyl-carrier-protein] dehydratase (n-C18:1) (EC 4.2.1.59, 4.2.1.58, 4.2.1.60, 4.2.1.61), no gene assigned.
- H+ + NADH + trans-3-cis-11-vacceoyl-[acyl-carrier protein] <=> NAD + Octadecenoyl-ACP in the cytosol. enoyl-[acyl-carrier-protein] reductase (NADH) (n-C18:1) (EC 1.3.1.9), encoded by QQQ96344_1 or QQQ96967_1.
- 12 H+ + 8 NADPH + 4 Malonyl-acyl-carrierprotein- + Iso-C6:0 ACP => 4 H2O + 4 CO2 + 8 NADP + 4 ACP + Iso-C14:0 ACP in the cytosol. b-ketoacyl synthetase (Iso-C14:0) (EC 2.3.1.179, 2.3.1.41), encoded by QQQ96636_1.
- 12 H+ + 8 NADPH + 4 Malonyl-acyl-carrierprotein- + Iso-C7:0 ACP => 4 H2O + 4 CO2 + 8 NADP + 4 ACP + iso-C15:0 ACP in the cytosol. b-ketoacyl synthetase (Iso-C15:0) (EC 2.3.1.179, 2.3.1.41), encoded by QQQ96636_1.
- 15 H+ + 10 NADPH + 5 Malonyl-acyl-carrierprotein- + Fatty Acid (n-C5:0 ACP) => 5 H2O + 5 CO2 + 10 NADP + 5 ACP + pentadecanoyl-ACP (n-C15:0ACP) in the cytosol. b-ketoacyl synthetase (C15:0) (EC 2.3.1.179, 2.3.1.41), encoded by QQQ96636_1.
- 15 H+ + 10 NADPH + 5 Malonyl-acyl-carrierprotein- + Iso-C6:0 ACP => 5 H2O + 5 CO2 + 10 NADP + 5 ACP + Iso-C16:0 ACP in the cytosol. b-ketoacyl synthetase (Iso-C16:0) (EC 2.3.1.179, 2.3.1.41), encoded by QQQ96636_1.
- 18 H+ + 12 NADPH + 6 Malonyl-acyl-carrierprotein- + Fatty Acid (n-C5:0 ACP) => 6 H2O + 6 CO2 + 12 NADP + 6 ACP + heptadecanoyl-ACP (n-C17:0ACP) in the cytosol. b-ketoacyl synthetase (C17:0) (EC 2.3.1.179, 2.3.1.41), encoded by QQQ96636_1.

Genes: QQQ95969_1, QQQ96344_1, QQQ96967_1, QQQ96634_1, QQQ96633_1, QQQ96636_1